Phenylalanine metabolism in Latilactobacillus fuchuensis
Subsystem of Latilactobacillus_fuchuensis_ELA214068_testmultiplegenomes (TheMEMOLab/SalmonMicrobialGenomeAtlas_SMGA), a genome-scale metabolic model of Latilactobacillus fuchuensis. It holds 8 reactions and 9 genes.

reaction | equation | compartment | EC | gene rule | PMID
DDPA: 3-deoxy-D-arabino-heptulosonate 7-phosphate synthetase | D-Erythrose 4-phosphate + Water + Phosphoenolpyruvate => 2-Dehydro-3-deoxy-D-arabino-heptonate 7-phosphate + hydrogenphosphate | cytosol | 2.5.1.54 | Latilactobacillus_fuchuensis_ELA214068__testmultiplegenomes.RAST.CDS.578 | -
DHQS: 3-dehydroquinate synthase | 2-Dehydro-3-deoxy-D-arabino-heptonate 7-phosphate => 3-Dehydroquinate + hydrogenphosphate | cytosol | 4.2.3.4 | Latilactobacillus_fuchuensis_ELA214068__testmultiplegenomes.RAST.CDS.579 | -
DHQTi: 3-dehydroquinate dehydratase, irreversible | 3-Dehydroquinate => 3-Dehydroshikimate + Water | cytosol | 4.2.1.10 | Latilactobacillus_fuchuensis_ELA214068__testmultiplegenomes.RAST.CDS.576 | -
SHK3Dr: shikimate dehydrogenase | 3-Dehydroshikimate + proton + Nicotinamide adenine dinucleotide phosphate - reduced <=> Nicotinamide adenine dinucleotide phosphate + Shikimate | cytosol | 1.1.1.25, 1.1.1.282 | Latilactobacillus_fuchuensis_ELA214068__testmultiplegenomes.RAST.CDS.577 | -
SHKK: shikimate kinase | ATP + Shikimate => ADP + proton + Shikimate 5-phosphate | cytosol | 2.7.1.71 | Latilactobacillus_fuchuensis_ELA214068__testmultiplegenomes.RAST.CDS.582 | -
PSCVT: 3-phosphoshikimate 1-carboxyvinyltransferase | Phosphoenolpyruvate + Shikimate 5-phosphate <=> 5-O-(1-Carboxyvinyl)-3-phosphoshikimate + hydrogenphosphate | cytosol | 2.5.1.19 | Latilactobacillus_fuchuensis_ELA214068__testmultiplegenomes.RAST.CDS.581 | -
CHORS: chorismate synthase | 5-O-(1-Carboxyvinyl)-3-phosphoshikimate => chorismate + hydrogenphosphate | cytosol | 4.2.3.5 | Latilactobacillus_fuchuensis_ELA214068__testmultiplegenomes.RAST.CDS.580 | -
PHETA1: Phenylalanine Transaminase | 2-Oxoglutarate + L-phenylalanine <=> L-glutamate + keto-phenylpyruvate | cytosol | 2.6.1.1, 2.6.1.5, 2.6.1.57 | Latilactobacillus_fuchuensis_ELA214068__testmultiplegenomes.RAST.CDS.1422 or Latilactobacillus_fuchuensis_ELA214068__testmultiplegenomes.RAST.CDS.1290 | -

Genes: Latilactobacillus_fuchuensis_ELA214068__testmultiplegenomes.RAST.CDS.580, Latilactobacillus_fuchuensis_ELA214068__testmultiplegenomes.RAST.CDS.578, Latilactobacillus_fuchuensis_ELA214068__testmultiplegenomes.RAST.CDS.579, Latilactobacillus_fuchuensis_ELA214068__testmultiplegenomes.RAST.CDS.576, Latilactobacillus_fuchuensis_ELA214068__testmultiplegenomes.RAST.CDS.1422, Latilactobacillus_fuchuensis_ELA214068__testmultiplegenomes.RAST.CDS.1290, Latilactobacillus_fuchuensis_ELA214068__testmultiplegenomes.RAST.CDS.581, Latilactobacillus_fuchuensis_ELA214068__testmultiplegenomes.RAST.CDS.577, Latilactobacillus_fuchuensis_ELA214068__testmultiplegenomes.RAST.CDS.582